A KEGG organism pathway
Organism: Bordetella pertussis 18323 (Prokaryotes > Bacteria > Betaproteobacteria > Bordetella)
The steps and any description are KEGG's general ones. This genome's genes are matched to them by orthology.

Reaction sequence 1 (genes listed for only part of it):
1. UDP-N-acetyl-alpha-D-glucosamine => UDP-3-O-(3-hydroxytetradecanoyl)-N-acetylglucosamine. (3R)-3-Hydroxytetradecanoyl-[acyl-carrier protein] + UDP-N-acetyl-alpha-D-glucosamine <=> Acyl-carrier protein + UDP-3-O-(3-hydroxytetradecanoyl)-N-acetylglucosamine (R04567, EC 2.3.1.129). Catalysed by UDP-N-acetylglucosamine acyltransferase: lpxA (BN118_1088).
2. UDP-3-O-(3-hydroxytetradecanoyl)-N-acetylglucosamine => UDP-3-O-(3-hydroxytetradecanoyl)-D-glucosamine. UDP-3-O-(3-hydroxytetradecanoyl)-N-acetylglucosamine + H2O <=> UDP-3-O-(3-hydroxytetradecanoyl)-D-glucosamine + Acetate (R04587, EC 3.5.1.108). Catalysed by UDP-3-O-[3-hydroxymyristoyl] N-acetylglucosamine deacetylase: lpxC (BN118_3139).
3. UDP-3-O-(3-hydroxytetradecanoyl)-D-glucosamine => UDP-2,3-bis(3-hydroxytetradecanoyl)glucosamine. UDP-3-O-(3-hydroxytetradecanoyl)-D-glucosamine + (3R)-3-Hydroxytetradecanoyl-[acyl-carrier protein] <=> UDP-2,3-bis(3-hydroxytetradecanoyl)glucosamine + Acyl-carrier protein (R04550, EC 2.3.1.191). Catalysed by UDP-3-O-[3-hydroxymyristoyl] glucosamine N-acyltransferase: lpxD (BN118_1086).
4. UDP-2,3-bis(3-hydroxytetradecanoyl)glucosamine => Lipid X. UDP-2,3-bis(3-hydroxytetradecanoyl)glucosamine + H2O <=> UMP + Lipid X (R04549, EC 3.6.1.54). Catalysed by UDP-2,3-diacylglucosamine hydrolase: lpxH (BN118_0904).
5. UDP-2,3-bis(3-hydroxytetradecanoyl)glucosamine + Lipid X => Lipid A disaccharide. UDP-2,3-bis(3-hydroxytetradecanoyl)glucosamine + Lipid X <=> UDP + Lipid A disaccharide (R04606, EC 2.4.1.182). Catalysed by lipid-A-disaccharide synthase: lpxB (BN118_1089).
6. Lipid A disaccharide => 2,3,2'3'-Tetrakis(3-hydroxytetradecanoyl)-D-glucosaminyl-1,6-beta-D-glucosamine 1,4'-bisphosphate. ATP + Lipid A disaccharide <=> ADP + 2,3,2'3'-Tetrakis(3-hydroxytetradecanoyl)-D-glucosaminyl-1,6-beta-D-glucosamine 1,4'-bisphosphate (R04657, EC 2.7.1.130). Catalysed by tetraacyldisaccharide 4'-kinase: BN118_0654.
7. 2,3,2'3'-Tetrakis(3-hydroxytetradecanoyl)-D-glucosaminyl-1,6-beta-D-glucosamine 1,4'-bisphosphate => 3-Deoxy-D-manno-octulosonyl-lipid IV(A). 2,3,2'3'-Tetrakis(3-hydroxytetradecanoyl)-D-glucosaminyl-1,6-beta-D-glucosamine 1,4'-bisphosphate + CMP-3-deoxy-D-manno-octulosonate <=> 3-Deoxy-D-manno-octulosonyl-lipid IV(A) + CMP (R04658, EC 2.4.99.12). Catalysed by 3-deoxy-D-manno-octulosonic-acid transferase: kdtA (BN118_0164).
8. 3-Deoxy-D-manno-octulosonyl-lipid IV(A) => KDO2-lipid IVA. 3-Deoxy-D-manno-octulosonyl-lipid IV(A) + CMP-3-deoxy-D-manno-octulosonate <=> KDO2-lipid IVA + CMP (R05074, EC 2.4.99.13). Catalysed by 3-deoxy-D-manno-octulosonic-acid transferase: kdtA.
9. KDO2-lipid IVA => Lauroyl-KDO2-lipid IV(A). Dodecanoyl-[acyl-carrier protein] + KDO2-lipid IVA <=> Lauroyl-KDO2-lipid IV(A) + Acyl-carrier protein (R05146, EC 2.3.1.241). Catalysed by Kdo2-lipid IVA lauroyltransferase/acyltransferase: BN118_3203, BN118_3204.
10. Lauroyl-KDO2-lipid IV(A) => KDO2-lipid A. Reaction R05075. No gene is listed for this step.

Further reactions:
* Lipid IIA => Lipid IIB. Palmitoylphosphatidylcholine + Lipid IIA <=> 2-Acyl-sn-glycero-3-phosphocholine + Lipid IIB (R12206, EC 2.3.1.251). Catalysed by lipid IVA palmitoyltransferase: BN118_3128.
* 2,3,2'3'-Tetrakis(3-hydroxytetradecanoyl)-D-glucosaminyl-1,6-beta-D-glucosamine 1,4'-bisphosphate => Lipid IVB. Palmitoylphosphatidylcholine + 2,3,2'3'-Tetrakis(3-hydroxytetradecanoyl)-D-glucosaminyl-1,6-beta-D-glucosamine 1,4'-bisphosphate <=> 2-Acyl-sn-glycero-3-phosphocholine + Lipid IVB (R12187, EC 2.3.1.251). Catalysed by lipid IVA palmitoyltransferase: BN118_3128.
* Deacyl-lipid IVA => Deacyl-lipid IVB. Palmitoylphosphatidylcholine + Deacyl-lipid IVA <=> 2-Acyl-sn-glycero-3-phosphocholine + Deacyl-lipid IVB (R12200, EC 2.3.1.251). Catalysed by lipid IVA palmitoyltransferase: BN118_3128.
* 3-Deoxy-D-manno-octulosonyl-lipid IV(A) => 4-O-Phospho-alpha-Kdo-(2->6)-lipid IVA. 3-Deoxy-D-manno-octulosonyl-lipid IV(A) + ATP <=> 4-O-Phospho-alpha-Kdo-(2->6)-lipid IVA + ADP (R09767, EC 2.7.1.166). Catalysed by 3-deoxy-D-manno-octulosonic acid kinase: BN118_2274.
* KDO2-lipid A => (S)-2-Hydroxymyristate-modified lipid A. KDO2-lipid A + 2-Oxoglutarate + Oxygen <=> (S)-2-Hydroxymyristate-modified lipid A + Succinate + CO2 (R12210, EC 1.14.11.-). Catalysed by beta-hydroxylase: BN118_2258.
* KDO2-lipid A => C16-KDO2-lipid A. Palmitoylphosphatidylcholine + KDO2-lipid A <=> 2-Acyl-sn-glycero-3-phosphocholine + C16-KDO2-lipid A (R12211, EC 2.3.1.251). Catalysed by lipid IVA palmitoyltransferase: BN118_3128.
* Octadecanoyl-[acyl-carrier protein] + H. pylori KDO2-lipid IVA <=> Stearoyl-KDO2-lipid IVA + Acyl-carrier protein (R12193, EC 2.3.1.-). Catalysed by Kdo2-lipid IVA lauroyltransferase/acyltransferase: BN118_3203, BN118_3204.
* 3-Deoxy-D-manno-octulosonyl-lipid IV(A) + CMP-3-deoxy-D-manno-octulosonate <=> Di[3-deoxy-D-manno-octulosonyl]-lipid IV(A) + CMP (R06285, EC 2.4.99.13). Catalysed by 3-deoxy-D-manno-octulosonic-acid transferase: kdtA.

Other genes on the map:
* rfaC (BN118_0163): probable heptosyltransferase [K02841; EC 2.4.99.23]
* waaF (BN118_0746): heptosyltransferase II [K02843; EC 2.4.99.24]

Name of this pathway: Lipopolysaccharide biosynthesis - Bordetella pertussis 18323
KEGG pathway bper00540
Class: Metabolism > Glycan biosynthesis and metabolism
